One subsystem of Gut microbiome atlas model msp_0686, a genome-scale metabolic model of [Ruminococcus] sp. CAG:382 (metagenomic species pangenome msp_0686): 5 reactions.
The model file names no subsystems; reactions are grouped by the subsystem or pathway that their identifiers have in BiGG, VMH, KEGG or MetaCyc, so a group may be only a fragment of its pathway.

- ATP + Pyridoxal → ADP + Pyridoxal phosphate in the cytosol. ATP:pyridoxal 5'-phosphotransferase (EC 2.7.1.35), no gene assigned.
- ATP + Pyridoxol → ADP + Pyridoxine phosphate in the cytosol. ATP:pyridoxal 5'-phosphotransferase (EC 2.7.1.35), no gene assigned.
- ATP + PM → ADP + Pyridoxamine phosphate in the cytosol. ATP:pyridoxal 5'-phosphotransferase (EC 2.7.1.35), no gene assigned.
- 2-Oxoglutarate + 4-(Phosphonooxy)-threonine ⇌ L-Glutamate + 2-Oxo-3-hydroxy-4-phosphobutanoate in the cytosol. O-Phospho-4-hydroxy-L-threonine:2-oxoglutarate aminotransferase (EC 2.6.1.52), no gene assigned.
- H2O + 4-(Phosphonooxy)-threonine → Phosphate + H+ + 4-Hydroxy-L-threonine in the cytosol. O-Phospho-4-hydroxy-L-threonine phospho-lyase (adding water) (EC 4.2.3.1), no gene assigned.

Subsystem: Vitamin B6 metabolism